One subsystem of AGORA2 Escherichia coli STEC MHI813, a genome-scale metabolic model of Escherichia coli STEC MHI813, version 2.01: 20 reactions and 13 genes.

reaction | equation | compartment | EC | gene rule | PMID
adenosylcobinamide-phosphate synthase | adenosyl-cobyric acid + 1-Aminopropan-2-ol + ATP -> Adenosyl cobinamide + ADP + H+ + phosphate | cytosol | 6.3.1.10 | 754089.3.1059.peg | -
Adenosyl cobinamide kinase | Adenosyl cobinamide + ATP -> Adenosyl cobinamide phosphate + ADP + H+ | cytosol | 2.7.1.156 | BD16_RS13405 | -
Adenosyl cobinamide phosphate guanyltransferase | Adenosyl cobinamide phosphate + GTP + H+ -> Adenosine-GDP-cobinamide + Diphosphate | cytosol | 2.7.1.156 | 754089.3.2144_35.peg | -
Adenosylcobalamin 5-phosphate synthase | Adenosine-GDP-cobinamide + N1-(alpha-D-ribosyl)-5,6-dimethylbenzimidazole -> Adenosylcobalamin + GMP + H+ | cytosol | 3.1.3.73 | 754089.3.2143_37.peg | -
cob(I)alamin adenosyltransferase | ATP + Cob(I)alamin + H+ <-> Adenosylcobalamin + triphosphate(5-) | cytosol | 2.5.1.17 | - | -
Cobinamide adenyltransferase | ATP + Cobinamide + H+ <-> Adenosyl cobinamide + triphosphate(5-) | cytosol | 2.5.1.17 | BD16_RS16280 or BD16_RS20430 | -
Adenosyl cobinamide kinase (GTP) | Adenosyl cobinamide + GTP -> Adenosyl cobinamide phosphate + GDP + H+ | cytosol | 2.7.1.156 | BD16_RS13405 | -
adenosylcobinamide-phosphate synthase | adenosyl-cobyric acid + D-1-Aminopropan-2-ol O-phosphate + ATP -> Adenosyl cobinamide phosphate + ADP + H+ + phosphate | cytosol | 6.3.1.10 | 754089.3.1059.peg | -
precorrin-4 C11-methyltransferase | S-Adenosyl-L-methionine + cobalt-precorrin 4 -> S-Adenosyl-L-homocysteine + cobalt-precorrin 5 + H+ | cytosol | 2.1.1.133 | - | -
S adenosyl L methionine precorrin 1 C methyltransferase | S-Adenosyl-L-methionine + Precorrin 1 <-> S-Adenosyl-L-homocysteine + dihydrosirohydrochlorin | cytosol | - | BD16_RS06435 | -
S adenosyl L methionine uroporphyrinogen III C methyltransferase | S-Adenosyl-L-methionine + Uroporphyrinogen III <-> S-Adenosyl-L-homocysteine + H+ + Precorrin 1 | cytosol | - | BD16_RS06435 | -
sirohydrochlorin dehydrogenase (NAD) | dihydrosirohydrochlorin + NAD+ -> H+ + NADH + sirohydrochlorin | cytosol | 1.3.1.76, 2.1.1.107 | 754089.3.3662_1.peg or 754089.3.3662_1.peg | -
sirohydrochlorin ferrochelatase | Fe2+ + sirohydrochlorin -> 3 H+ + Siroheme | cytosol | 2.1.1.107, 1.3.1.76, 4.99.1.4 | BD16_RS06435 | -
precorrin-5 C1-methyltransferase | S-Adenosyl-L-methionine + cobalt-precorrin 5 + H2O -> Acetaldehyde + S-Adenosyl-L-homocysteine + cobalt-precorrin 6 + H+ | cytosol | 2.1.1.- | - | -
Oxygen Independent coproporphyrinogen-III oxidase | 2 S-Adenosyl-L-methionine + Coproporphyrinogen III -> 2 CO2 + 2 5-Deoxyadenosine + 2 L-methionine + Protoporphyrinogen IX | cytosol | 1.3.99.22 | BD16_RS03660 | -
protoporphyrinogen oxidase (anaerobic) | 3 Fumarate + Protoporphyrinogen IX -> Protoporphyrin + 3 Succinate | cytosol | 1.3.3.4 | BD16_RS03750 | -
cob(II)yrinic acid a,c-diamide reductase | 2 Cob(II)yrinate a,c diamide + NADH -> 2 Cob(I)yrinate a,c diamide + H+ + NAD+ | cytosol | 1.16.8.1 | - | -
cob(I)yrinic acid a,c-diamide adenosyltransferase | ATP + Cob(I)yrinate a,c diamide + H+ -> Adenosyl cobyrinate diamide + triphosphate(5-) | cytosol | 2.5.1.17 | 754089.3.1529_29.peg or 754089.3.604_29.peg | -
L threonine kinase | ATP + L-threonine -> ADP + H+ + L-Threonine O-3-phosphate | cytosol | 2.7.1.177 | - | -
alpha-ribazole 5-phosphate phosphatase | N1-(5-Phospho-alpha-D-ribosyl)-5,6-dimethylbenzimidazole + H2O -> phosphate + N1-(alpha-D-ribosyl)-5,6-dimethylbenzimidazole | cytosol | 3.1.3.- | BD16_RS20850 | -

Genes: 754089.3.2144_35.peg, 754089.3.1059.peg, BD16_RS13405, 754089.3.2143_37.peg, BD16_RS16280, BD16_RS20430, BD16_RS03660, 754089.3.1529_29.peg, 754089.3.604_29.peg, BD16_RS06435, BD16_RS03750, BD16_RS20850, 754089.3.3662_1.peg

Subsystem: Vitamin B12 metabolism